Folate biosynthesis in Kluyveromyces marxianus
Subsystem of The Consensus Genome-Scale Metabolic Model of Kluyveromyces marxianus (LabFisUFV/KmarxianusEthanol), a genome-scale metabolic model of Kluyveromyces marxianus. It holds 14 reactions and 7 genes.

- GTP + H2O → formamidopyrimidine nucleoside triphosphate + H+ in the cytoplasm. GTP 8,9-hydrolase (EC 3.5.4.16), encoded by FOL2.
- formamidopyrimidine nucleoside triphosphate + H2O → 2,5-diaminopyrimidine nucleoside triphosphate + formate + H+ in the cytoplasm. formamidopyrimidine nucleoside triphosphate amidohydrolase (EC 3.5.4.16), encoded by FOL2.
- 2,5-diaminopyrimidine nucleoside triphosphate → 2,5-diamino-6-(5-triphosphoryl-3,4-trihydroxy-2-oxopentyl)-amino-4-oxopyrimidine in the cytoplasm. 2,5-Diaminopyrimidine nucleoside triphosphate mutase (EC 3.5.4.16), encoded by FOL2.
- 2,5-diamino-6-(5-triphosphoryl-3,4-trihydroxy-2-oxopentyl)-amino-4-oxopyrimidine → 7,8-dihydroneopterin 3-triphosphate + H2O in the cytoplasm. 2-Amino-4-hydroxy-6-(erythro-1,2,3-trihydroxypropyl) dihydropteridine triphosphate hydrolase (EC 3.5.4.16), encoded by FOL2.
- 7,8-dihydroneopterin 3-triphosphate + 3 H2O → 7,8-dihydroneopterin + 2 H+ + 3 phosphate in the cytoplasm. 2-Amino-4-hydroxy-6-(erythro-1,2,3-trihydroxypropyl) dihydropteridine triphosphate phosphohydrolase (alkaline optimum) (EC 3.1.3.1), encoded by PHO8.
- 7,8-dihydroneopterin → 2-amino-6-(hydroxymethyl)-7,8-dihydropteridin-4-ol + glycolaldehyde in the cytoplasm. 2-amino-4-hydroxy-6-(D-erythro-1,2,3-trihydroxypropyl)-7,8-dihydropteridine glycolaldehyde-lyase (EC 4.1.2.25), encoded by FOL1.
- 2-amino-6-(hydroxymethyl)-7,8-dihydropteridin-4-ol + 4-aminobenzoate → 7,8-dihydropteroate + H2O in the cytoplasm. 2-amino-4-hydroxy-6-hydroxymethyl-7,8-dihydropteridine:4-aminobenzoate 2-amino-4-hydroxydihydropteridine-6-methenyltransferase (EC 2.5.1.15), encoded by FOL1.
- 7,8-dihydropteroate + ATP + L-glutamate → ADP + dihydrofolic acid + H+ + phosphate in the cytoplasm. 7,8-dihydropteroate:L-glutamate ligase (ADP-forming) (EC 6.3.2.12, 6.3.2.17), encoded by FOL3 or MET7.
- 2-amino-6-(hydroxymethyl)-7,8-dihydropteridin-4-ol + ATP → (2-amino-4-hydroxy-7,8-dihydropteridin-6-yl)methyl trihydrogen diphosphate + AMP + H+ in the cytoplasm. ATP:2-amino-4-hydroxy-6-hydroxymethyl-7,8-dihydropteridine 6'-pyrophosphotransferase (EC 2.7.6.3), encoded by FOL1.
- (2-amino-4-hydroxy-7,8-dihydropteridin-6-yl)methyl trihydrogen diphosphate + 4-aminobenzoate → 7,8-dihydropteroate + diphosphate in the cytoplasm. 2-amino-4-hydroxy-6-hydroxymethyl-7,8-dihydropteridine-diphosphate:4-aminobenzoate 2-amino-4-hydroxydihydropteridine-6-methenyltransferase (EC 2.5.1.15), encoded by FOL1.
- chorismate + L-glutamine → 4-amino-4-deoxychorismate + H+ + L-glutamate in the cytoplasm. chorismate:L-glutamine aminotransferase (EC 2.6.1.85), encoded by ABZ1.
- 4-amino-4-deoxychorismate → 4-aminobenzoate + pyruvate in the cytoplasm. 4-amino-4-deoxychorismate pyruvate-lyase (EC 4.1.3.38), encoded by ABZ2.
- ATP + L-glutamate + THF ⇌ 5,6,7,8-tetrahydrofolyl-L-glutamic acid + ADP + phosphate in the cytoplasm. Tetrahydrofolate:L-glutamate gamma-ligase (ADP-forming) (EC 6.3.2.17), encoded by FOL3 or MET7.
- ATP + L-glutamate + THF ⇌ ADP + phosphate + tetrahydrofolyl-[Glu](n) in the cytoplasm. ATP[c]+L-glutamate[c]+THF[c]<=>ADP[c]+phosphate[c]+tetrahydrofolyl-[Glu](n)[c], encoded by FOL3 or MET7.

Genes: FOL2, FOL3, MET7, ABZ1, FOL1, PHO8, ABZ2